D-Glutamine and D-glutamate metabolism in Phascolarctobacterium succinatutens (metagenomic species pangenome msp_0538)
Subsystem of Gut microbiome atlas model msp_0538, a genome-scale metabolic model of Phascolarctobacterium succinatutens (metagenomic species pangenome msp_0538). It holds 4 reactions.
The model file names no subsystems; reactions are grouped by the subsystem or pathway that their identifiers have in BiGG, VMH, KEGG or MetaCyc, so a group may be only a fragment of its pathway.

reaction | equation | compartment | EC | gene rule | PMID
L-Glutamate racemase | L-Glutamate <=> D-Glutamate | cytosol | 5.1.1.3 | - | -
UDP-N-acetylmuramoyl-L-alanine:D-glutamate ligase(ADP-forming) | ATP + D-Glutamate + UDP-N-acetylmuramoyl-L-alanine => ADP + Phosphate + H+ + UDP-N-acetylmuramoyl-L-alanyl-D-glutamate | cytosol | 6.3.2.9 | - | -
D-Glutamine amidohydrolase | H2O + D-Glutamine => NH3 + D-Glutamate | cytosol | 3.5.1.2, 3.5.1.35, 3.5.1.38 | - | -
UDP-N-acetylmuramate:L-alanine ligase (ADP-forming) | ATP + L-Alanine + UDP-MurNAc => ADP + Phosphate + H+ + UDP-N-acetylmuramoyl-L-alanine | cytosol | 6.3.2.8 | - | -